AGORA2 Campylobacter jejuni subsp jejuni CG8486: Thiamine metabolism
Organism: Campylobacter jejuni subsp jejuni CG8486
10 reactions and 12 genes.

reaction | equation | compartment | EC | gene rule | PMID
4-amino-5-hydroxymethyl-2-methylpyrimidine synthetase | 5-amino-1-(5-phospho-D-ribosyl)imidazole + H2O => 4-Amino-5-hydroxymethyl-2-methylpyrimidine + glycolaldehyde + 0.5 O2 + phosphate | cytosol | - | Cj8486_0444 | -
hydroxymethylpyrimidine kinase (ATP) | 4-Amino-5-hydroxymethyl-2-methylpyrimidine + ATP => 4-Amino-2-methyl-5-phosphomethylpyrimidine + ADP + H+ | cytosol | 2.7.1.49 | Cj8486_0994 | -
phosphomethylpyrimidine kinase | 4-Amino-2-methyl-5-phosphomethylpyrimidine + ATP => 2-Methyl-4-amino-5-hydroxymethylpyrimidine diphosphate + ADP | cytosol | 2.7.4.7 | 398000.3.531_18.peg | -
thiamine-phosphate diphosphorylase | 2-Methyl-4-amino-5-hydroxymethylpyrimidine diphosphate + 4-Methyl-5-(2-phosphoethyl)-thiazole + H+ => Diphosphate + Thiamin monophosphate | cytosol | 2.5.1.3 | Cj8486_0995 | -
thiamine-phosphate kinase | ATP + Thiamin monophosphate => ADP + Thiamine diphosphate | cytosol | 2.7.4.16 | Cj8486_1496c | -
Thiamine-phosphate diphosphorylase | 2-Methyl-4-amino-5-hydroxymethylpyrimidine diphosphate + 4-Methyl-5-[2-(phosphonooxy)ethyl]-1,3-thiazole-2-carboxylate + 2 H+ <=> CO2 + Diphosphate + Thiamin monophosphate | cytosol | - | 398000.3.532_5.peg | -
4-amino-2-methyl-5-phosphomethylpyrimidine synthetase | 5-amino-1-(5-phospho-D-ribosyl)imidazole + H2O + NAD+ => 4-Amino-2-methyl-5-phosphomethylpyrimidine + 2 Formate + 3 H+ + NADH | cytosol | - | - | -
4-amino-2-methyl-5-phosphomethylpyrimidine synthetase | 5-amino-1-(5-phospho-D-ribosyl)imidazole + S-Adenosyl-L-methionine => 4-Amino-2-methyl-5-phosphomethylpyrimidine + carbon monoxide + 5-Deoxyadenosine + Formate + 2 H+ + L-methionine | cytosol | - | 398000.3.292_16.peg | -
Thiazole synthase | 1-deoxy-D-xylulose 5-phosphate + Iminoglycine + Thiocarboxy-[ThiS protein] <=> 2-[(2R,5Z)-2-Carboxy-4-methylthiazol-5(2H)-ylidene]ethyl phosphate + 2 H2O + H+ + [ThiS protein] | cytosol | - | 398000.3.569.peg | -
thiazole phosphate synthesis | ATP + L-cysteine + 1-deoxy-D-xylulose 5-phosphate + L-tyrosine => 4-Hydroxy-benzyl alcohol + 4-Methyl-5-(2-phosphoethyl)-thiazole + L-alanine + AMP + CO2 + H2O + H+ + Diphosphate | cytosol | - | unknown gene and Cj8486_1028 and Cj8486_1029 and Cj8486_0226c and unknown gene and Cj8486_1030 | -

Genes: Cj8486_0444, 398000.3.292_16.peg, 398000.3.569.peg, Cj8486_0994, 398000.3.531_18.peg, Cj8486_1028, Cj8486_1029, Cj8486_0226c, Cj8486_1030, Cj8486_1496c, Cj8486_0995, 398000.3.532_5.peg